AGORA2 Vibrio mimicus CAIM 602: Vitamin A metabolism
Organism: Vibrio mimicus CAIM 602
4 reactions and 7 genes.

1. Retinol Dehydrogenase (All-Trans), EC 1.1.1.1, 1.1.1.105
   NAD+ + All-trans-Retinol <-> H+ + NADH + All-trans-Retinal  (cytosol)
   Genes: D908_RS05245 or D908_RS06235 or DYA86_RS15850 [WP_005522077.1] or yiaY [WP_000199488.1]

2. Retinol Isomerase (11-Cis), EC 5.2.1.7
   All-trans-Retinol <-> 11-cis-retinol  (cytosol)
   Genes: tpiA [WP_001254173.1]

3. Long-Chain-Alcohol O-Fatty-Acyltransferase, EC 2.3.1.75, 2.3.1.76, 2.3.1.135
   Palmitoyl-CoA (n-C16:0CoA) + 11-cis-retinol <-> 11-Cis-Retinyl-Palmitate + CoA  (cytosol)
   Genes: D908_RS00385 or pta [WP_000091716.1]

4. Acyl-CoA:retinol O-acyltransferase
   Acyl coenzyme A + All-trans-Retinol <-> Retinyl Ester + CoA + H+  (cytosol)
   Genes: pta [WP_000091716.1] or D908_RS00385

Genes: D908_RS00385, pta, D908_RS05245, D908_RS06235, DYA86_RS15850, yiaY, tpiA